One subsystem of Lactobacillus salivarius str. Ren (Tjmoutinho/Lactobacillus), a genome-scale metabolic model of Ligilactobacillus salivarius str. Ren: 12 reactions and 12 genes.
The model file names no subsystems; reactions are grouped by the subsystem or pathway that their identifiers have in BiGG, VMH, KEGG or MetaCyc, so a group may be only a fragment of its pathway.

1. Methylthioadenosine methylthioribohydrolase, EC 3.2.2.16, 3.2.2.9
   H2O + 5-Methylthioadenosine <=> Adenine + 5-Methylthio-D-ribose  (cytosol)
   Genes: 1194971_._3_._peg_._806 and 1194971_._3_._peg_._806

2. S-Adenosyl-L-homocysteine homocysteinylribohydrolase, EC 3.2.2.9
   H2O + S-Adenosyl-homocysteine <=> Adenine + S-Ribosylhomocysteine  (cytosol)
   Genes: 1194971_._3_._peg_._806 and 1194971_._3_._peg_._806

3. O-acetyl-L-homoserine acetate-lyase (L-homocysteine forming)
   H2S2O3 + O-Acetyl-L-homoserine + trdrd => Acetate + H+ + Sulfite + Homocysteine + trdox  (cytosol)
   Genes: 1194971_._3_._peg_._1659

4. S-Adenosyl-L-methionine:L-homocysteine S-methyltransferase, EC 2.1.1.10
   S-Adenosyl-L-methionine + Homocysteine => S-Adenosyl-homocysteine + L-Methionine + H+  (cytosol)
   Genes: 1194971_._3_._peg_._1627

5. ATP:L-methionine S-adenosyltransferase, EC 2.5.1.6
   H2O + ATP + L-Methionine => Phosphate + PPi + S-Adenosyl-L-methionine + H+  (cytosol)
   Genes: 1194971_._3_._peg_._447

6. 2-keto-4-methylthiobutyrate transamination, EC 2.6.1.5, 2.6.1.57
   L-Glutamate + 4-methylthio 2-oxobutyrate <=> 2-Oxoglutarate + L-Methionine  (cytosol)
   Genes: 1194971_._3_._peg_._1794

7. 3-Mercaptolactate:NAD+ oxidoreductase, EC 1.1.1.27
   NAD + 3-Mercaptolactate <=> NADH + H+ + Mercaptopyruvate  (cytosol)
   Genes: 1194971_._3_._peg_._1308 or 1194971_._3_._peg_._1532 or 1194971_._3_._peg_._658

8. Succinyl-CoA:L-homoserine O-succinyltransferase, EC 2.3.1.46
   Succinyl-CoA + L-Homoserine => CoA + O-Succinyl-L-homoserine  (cytosol)
   Genes: 1194971_._3_._peg_._1652 or 1194971_._3_._peg_._1660

9. O4-succinyl-L-homoserine:hydrogen sulfide S-(3-amino-3-carboxypropyl)transferase, EC 2.5.1.-, 2.5.1.48
   H2S + O-Succinyl-L-homoserine => Succinate + Homocysteine  (cytosol)
   Genes: 1194971_._3_._peg_._1659

10. O3-acetyl-L-serine:hydrogen-sulfide 2-amino-2-carboxyethyltransferase, EC 2.5.1.47, 2.5.1.65
   H2S + O-Acetyl-L-serine => Acetate + L-Cysteine  (cytosol)
   Genes: 1194971_._3_._peg_._1653

11. L-Cysteine hydrogen-sulfide-lyase (deaminating; pyruvate-forming), EC 4.1.99.1, 4.4.1.1, 4.4.1.28
   H2O + L-Cysteine => NH3 + Pyruvate + H+ + H2S  (cytosol)
   Genes: 1194971_._3_._peg_._29

12. O-acetyl-L-homoserine:hydrogen sulfide S-(3-amino-3-carboxypropyl)transferase, EC 2.5.1.49, 4.2.99.10
   H2S + O-Acetyl-L-homoserine => Acetate + Homocysteine  (cytosol)
   Genes: 1194971_._3_._peg_._1659

Subsystem: Cysteine and methionine metabolism